One subsystem of KBase model GCF_000022125.1, a genome-scale metabolic model of Desulfovibrio desulfuricans ATCC 27774: 20 reactions and 15 genes.
The model file names no subsystems; reactions are grouped by the subsystem or pathway that their identifiers have in BiGG, VMH, KEGG or MetaCyc, so a group may be only a fragment of its pathway.

reaction | equation | compartment | EC | gene rule | PMID
trans-4-Hydroxy-L-proline 2-epimerase | trans-4-Hydroxy-L-proline ⇌ cis-4-Hydroxy-D-proline | cytosol | 5.1.1.8 | DDES_RS08865 | -
cis-4-Hydroxy-D-proline:oxygen oxidoreductase (deaminating) | O2 + cis-4-Hydroxy-D-proline → H2O2 + H+ + 1-Pyrroline-4-hydroxy-2-carboxylate | cytosol | 1.4.3.3 | DDES_RS08845 | -
D-Proline:oxygen oxidoreductase (deaminating) | O2 + D-Proline → H2O2 + H+ + 1-Pyrroline-2-carboxylate | cytosol | 1.4.3.3 | DDES_RS08845 | -
N2-Acetyl-L-ornithine:2-oxoglutarate aminotransferase | 2-Oxoglutarate + N-Acetylornithine ⇌ L-Glutamate + 2-Acetamido-5-oxopentanoate | cytosol | 2.6.1.11 | DDES_RS10310 | -
ATP:L-glutamate 5-phosphotransferase | ATP + L-Glutamate ⇌ ADP + L-Glutamyl 5-phosphate | cytosol | 2.7.2.11 | DDES_RS11785 | -
L-glutamate-5-semialdehyde:NADP+ 5-oxidoreductase (phosphorylating) | NADPH + H+ + L-Glutamyl 5-phosphate → NADP + Phosphate + L-Glutamate5-semialdehyde | cytosol | 1.2.1.41 | DDES_RS02305 | -
L-glutamate 5-semialdehyde dehydratase (spontaneous) | L-Glutamate5-semialdehyde → H2O + H+ + 1-Pyrroline-5-carboxylate | cytosol | - | - | -
L-Proline:NADP+ 5-oxidoreductase | NADP + L-Proline ⇌ NADPH + 2 H+ + 1-Pyrroline-5-carboxylate | cytosol | 1.5.1.2 | DDES_RS04725 | -
L-Proline:NAD+ 5-oxidoreductase | NAD + L-Proline ⇌ NADH + 2 H+ + 1-Pyrroline-5-carboxylate | cytosol | 1.5.1.2 | DDES_RS04725 | -
Acetyl-CoA:L-glutamate N-acetyltransferase | Acetyl-CoA + L-Glutamate → CoA + H+ + N-Acetyl-L-glutamate | cytosol | 2.3.1.1 | DDES_RS08780 and DDES_RS10885 | -
N2-Acetyl-L-ornithine:L-glutamate N-acetyltransferase | L-Glutamate + N-Acetylornithine ⇌ Ornithine + N-Acetyl-L-glutamate | cytosol | 2.3.1.35 | DDES_RS10885 | -
Carbamoyl-phosphate:L-ornithine carbamoyltransferase | Ornithine + Carbamoylphosphate → Phosphate + H+ + Citrulline | cytosol | 2.1.3.3 | DDES_RS08785 and DDES_RS05700 | -
ATP:N-acetyl-L-glutamate 5-phosphotransferase | ATP + N-Acetyl-L-glutamate ⇌ ADP + n-acetylglutamyl-phosphate | cytosol | 2.7.2.8 | DDES_RS01010 | -
N-acetyl-L-glutamate-5-semialdehyde:NADP+ 5-oxidoreductase (phosphrylating) | NADPH + H+ + n-acetylglutamyl-phosphate → NADP + Phosphate + 2-Acetamido-5-oxopentanoate | cytosol | 1.2.1.38 | DDES_RS04205 | -
L-arginine carboxy-lyase (agmatine-forming) | L-Arginine + H+ → CO2 + Agmatine | cytosol | 4.1.1.19 | DDES_RS04765 | -
Agmatine amidinohydrolase | H2O + Agmatine → Urea + Putrescine | cytosol | 3.5.3.11 | DDES_RS00390 | -
putrescine:pyruvate aminotransferase | Pyruvate + Putrescine → L-Alanine + 4-Aminobutanal | cytosol | 2.6.1.-, 2.6.1.113, 2.6.1.29 | - | -
4-Aminobutyraldehyde:NAD+ oxidoreductase | H2O + NADP + 4-Aminobutanal → NADPH + 2 H+ + GABA | cytosol | 1.2.1.3 | DDES_RS08860 | -
4-aminobutanal:NAD+ 1-oxidoreductase | H2O + NAD + 4-Aminobutanal → NADH + 2 H+ + GABA | cytosol | 1.2.1.-, 1.2.1.19, 1.2.1.3 | DDES_RS08860 | -
Spermidine:(acceptor) oxidoreductase | H2O2 + 4-Aminobutanal + 1,3-Propanediamine → H2O + O2 + Spermidine | cytosol | 1.5.3.14, 1.5.99.6 | - | -

Genes: DDES_RS08865, DDES_RS11785, DDES_RS08780, DDES_RS10885, DDES_RS08845, DDES_RS10310, DDES_RS04765, DDES_RS01010, DDES_RS04725, DDES_RS00390, DDES_RS08860, DDES_RS02305, DDES_RS04205, DDES_RS08785, DDES_RS05700

Subsystem: Arginine and proline metabolism